645127.4 (emmamglass/ProbioticsAndWomensHealth): Peptidoglycan biosynthesis
Organism: Corynebacterium kroppenstedtii DSM 44385
8 reactions and 11 genes.
The model file names no subsystems; reactions are grouped by the subsystem or pathway that their identifiers have in BiGG, VMH, KEGG or MetaCyc, so a group may be only a fragment of its pathway.
The model names genes by KEGG entries, such as ckp:ckrop_0921. These are probably homologs, not this organism's own genes.

1. Undecaprenyl-diphosphate phosphohydrolase, EC 3.6.1.27
   Bactoprenyl diphosphate + H2O → Undecaprenylphosphate + Phosphate + 2 H+  (cytosol)
   Genes: ckp:ckrop_0921 or psed:DM292_00360 or hhk:HH1059_10080 or bif:N288_25945

2. Udpmurac(Oyl-L-Ala-D-Gamma-Glu-L-Lys-D-Ala-D-Ala):Undecaprenyl-Phosphate Phospho-N-Acetylmuramoyl-Pentapeptide-Transferase, EC 2.7.8.13
   UDPMurAc(oyl-L-Ala-D-gamma-Glu-L-Lys-D-Ala-D-Ala) + Undecaprenylphosphate ⇌ MurAc(oyl-L-Ala-D-gamma-Glu-L-Lys-D-Ala-D-Ala)-diphospho- undecaprenol + UMP  (cytosol)
   Genes: ckp:ckrop_0744

3. Udp-N-Acetylmuramoyl-L-Alanyl-Gamma-D-Glutamyl-Meso-2,6-Diaminopimeloyl-D-Alanyl-D-Alanine:Undecaprenyl-Phosphate Phospho-N-Acetylmuramoyl-Pentapeptide-Transferase, EC 2.7.8.13
   Undecaprenylphosphate + UDP-N-acetylmuramoyl-L-alanyl-D-glutamyl-6-carboxy-L-lysyl-D-alanyl- D-alanine ⇌ UMP + Undecaprenyl-diphospho-N-acetylmuramoyl-L-alanyl-D-glutamyl-meso-2-6-diaminopimeloyl-D-alanyl-D-alanine  (cytosol)
   Genes: ckp:ckrop_0744

4. Udp-N-Acetyl-D-Glucosamine:Undecaprenyl-Diphospho-N-Acetylmuramoyl-L-Alanyl-Gamma-D-Glutamyl-Meso-2,6-Diaminopimeloyl-D-Alanyl-D-Alanine 4-Beta-N-Acetylglucosaminlytransferase, EC 2.4.1.227
   Undecaprenyl-diphospho-N-acetylmuramoyl-L-alanyl-D-glutamyl-meso-2-6-diaminopimeloyl-D-alanyl-D-alanine + UDP-N-acetylglucosamine ⇌ Undecaprenyl-diphospho-N-acetylmuramoyl--N-acetylglucosamine-L-ala-D-glu-meso-2-6-diaminopimeloyl-D-ala-D-ala + UDP  (cytosol)
   Genes: ckp:ckrop_0747 or lxy:O159_16300

5. Udp-N-Acetyl-D-Glucosamine:N-Acetyl-Alpha-D-Muramyl(Oyl-L-Ala-Gamma-D-Glu-L-Lys-D-Ala-D-Ala)-Diphosphoundecaprenol 4-Beta-N-Acetylglucosaminlytransferase, EC 2.4.1.227
   MurAc(oyl-L-Ala-D-gamma-Glu-L-Lys-D-Ala-D-Ala)-diphospho- undecaprenol + UDP-N-acetylglucosamine ⇌ Undecaprenyl-diphospho-N-acetylmuramoyl-(N-acetylglucosamine)-L-alanyl-gamma-D-glutamyl-L-lysyl-D-alanyl-D-alanine + UDP  (cytosol)
   Genes: ckp:ckrop_0747 or lxy:O159_16300

6. Udp-N-Acetylmuramoyl-L-Alanyl-D-Glutamyl-L-Lysine:Alanyl-D-Alanine Ligase (Adp-Forming), EC 6.3.2.10
   UDP-N-acetylmuramoyl-L-alanyl-D-glutamyl-L-lysine + ATP + Ala-Ala ⇌ UDP-N-acetylmuramoyl-L-alanyl-D-glutamyl-L-lysyl-D-alanyl-D-alanine + ADP + Phosphate + H+  (cytosol)
   Genes: slac:SKTS_14590 or hmo:HM1_1592 or halk:CUU95_12670 or ckp:ckrop_0743

7. UDP-N-acetylmuramoyl-L-alanyl-D-glutamate:L-lysine ligase, EC 6.3.2.7
   ATP + L-Lysine + UDP-N-acetylmuramoyl-L-alanyl-D-glutamate → UDP-N-acetylmuramoyl-L-alanyl-gamma-D-glutamyl-L-lysine + ADP + Phosphate + H+  (cytosol)

8. UDP-N-acetylmuramoyl-L-alanyl-D-glutamyl-L-lysine:alanyl-D-alanine, EC 6.3.2.10
   UDP-N-acetylmuramoyl-L-alanyl-gamma-D-glutamyl-L-lysine + ATP + Ala-Ala → UDPMurAc(oyl-L-Ala-D-gamma-Glu-L-Lys-D-Ala-D-Ala) + ADP + Phosphate + H+  (cytosol)